Glycerolipid metabolism in an organism or community that the file does not name
Subsystem of FNED7-bin-3_model_KBase_model (celawson87/reverseEcology), a genome-scale metabolic model of an organism or community that the file does not name. It holds 5 reactions and 16 genes.
The model file names no subsystems; reactions are grouped by the subsystem or pathway that their identifiers have in BiGG, VMH, KEGG or MetaCyc, so a group may be only a fragment of its pathway.

1. 1 acylglycerol acylhydrolase (rxn00983_c0), EC 3.1.1.23, 3.1.1.79
   H2O + Glyceride <=> Carboxylic acid + H+ + Glycerol  (cytosol_0)
   Genes: FNED7-bin-3.genome.CDS.4403

2. ATP:glycerol 3-phosphotransferase (rxn00615_c0), EC 2.7.1.30
   ATP + Glycerol <=> ADP + H+ + Glycerol-3-phosphate  (cytosol_0)
   Genes: FNED7-bin-3.genome.CDS.3244 or FNED7-bin-3.genome.CDS.3481

3. Glycerol:NAD+ oxidoreductase (rxn00763_c0), EC 1.1.1.-, 1.1.1.1, 1.1.1.21
   NAD + Glycerol <=> NADH + H+ + D-Glyceraldehyde  (cytosol_0)
   Genes: FNED7-bin-3.genome.CDS.3911 or FNED7-bin-3.genome.CDS.3696 or FNED7-bin-3.genome.CDS.3746 or FNED7-bin-3.genome.CDS.3735

4. D-Glyceraldehyde:NAD+ oxidoreductase (rxn01286_c0), EC 1.2.1.3
   H2O + NAD + D-Glyceraldehyde => NADH + 2 H+ + Glycerate  (cytosol_0)
   Genes: FNED7-bin-3.genome.CDS.4877 or FNED7-bin-3.genome.CDS.4878 or FNED7-bin-3.genome.CDS.3695 or FNED7-bin-3.genome.CDS.4603 or FNED7-bin-3.genome.CDS.4835 or FNED7-bin-3.genome.CDS.3700 or FNED7-bin-3.genome.CDS.3707 or FNED7-bin-3.genome.CDS.4424

5. ATP:glycerone phosphotransferase (rxn00744_c0), EC 2.7.1.29
   ATP + Glycerone <=> ADP + H+ + Glycerone-phosphate  (cytosol_0)
   Genes: FNED7-bin-3.genome.CDS.3256

Genes: FNED7-bin-3.genome.CDS.4403, FNED7-bin-3.genome.CDS.3244, FNED7-bin-3.genome.CDS.3481, FNED7-bin-3.genome.CDS.3911, FNED7-bin-3.genome.CDS.3696, FNED7-bin-3.genome.CDS.3746, FNED7-bin-3.genome.CDS.3735, FNED7-bin-3.genome.CDS.3256, FNED7-bin-3.genome.CDS.4877, FNED7-bin-3.genome.CDS.4878, FNED7-bin-3.genome.CDS.3695, FNED7-bin-3.genome.CDS.4603, FNED7-bin-3.genome.CDS.4835, FNED7-bin-3.genome.CDS.3700, FNED7-bin-3.genome.CDS.3707, FNED7-bin-3.genome.CDS.4424